One subsystem of AGORA 1.03 Coprobacillus sp. D7, a genome-scale metabolic model of Coprobacillus sp. D7: 13 reactions and 20 genes.

1. acetylornithine transaminase, EC 2.6.1.11
   N(2)-acetyl-L-ornithine + 2-Oxoglutarate <=> 2-acetamido-5-oxopentanoate + L-glutamate(1-)  (cytosol)
   Genes: 556270.3.peg.1682

2. glutamate 5-kinase, EC 2.7.2.11
   ATP + L-glutamate(1-) => ADP + L-Glutamate 5-phosphate  (cytosol)
   Genes: 556270.3.peg.2917

3. Glutamate-5-semialdehyde dehydrogenase, reversible
   L-Glutamate 5-phosphate + H+ + NADPH <=> L-Glutamate 5-semialdehyde + NADP+ + phosphate  (cytosol)
   Genes: 556270.3.peg.2918

4. ornithine transacetylase, EC 2.3.1.35
   N(2)-acetyl-L-ornithine + L-glutamate(1-) <=> N-acetyl-L-glutamate(2-) + Ornithine  (cytosol)
   Genes: 556270.3.peg.2369

5. acetylglutamate kinase, EC 2.7.2.8
   N-acetyl-L-glutamate(2-) + ATP => N-acetyl-L-gamma-glutamyl phosphate(3-) + ADP  (cytosol)
   Genes: 556270.3.peg.2370

6. Adenosylmethionine decarboxylase
   S-Adenosyl-L-methionine + H+ <=> S-Adenosylmethioninamine + CO2  (cytosol)
   Genes: 556270.3.peg.26

7. arginine decarboxylase, EC 4.1.1.19
   L-argininium(1+) + H+ => agmatinium(2+) + CO2  (cytosol)
   Genes: 556270.3.peg.27

8. agmatinase, EC 3.5.3.11
   agmatinium(2+) + H2O => Putrescine + Urea  (cytosol)
   Genes: 556270.3.peg.29

9. L-Erythro-4-Hydroxyglutamate:2-Oxoglutarate Aminotransferase, EC 2.6.1.23
   2-Oxoglutarate + erythro-4-hydroxy-L-glutamate(1-) => 4-hydroxy-2-oxoglutarate(2-) + L-glutamate(1-)  (cytosol)
   Genes: 556270.3.peg.1477 or 556270.3.peg.1959 or 556270.3.peg.2222 or 556270.3.peg.3213 or 556270.3.peg.330 or 556270.3.peg.435 or 556270.3.peg.566 or 556270.3.peg.91

10. 2-dehydro-3-deoxy-phosphogluconate aldolase, EC 4.1.3.16, 4.1.3.42
   4-hydroxy-2-oxoglutarate(2-) <=> glyoxylate + pyruvate  (cytosol)
   Genes: 556270.3.peg.159 or 556270.3.peg.2086

11. methylthioadenosine nucleosidase, EC 3.2.2.16, 3.2.2.9
   5-Methylthioadenosine + H2O => 5-Methylthio-D-ribose + Adenine  (cytosol)
   Genes: 556270.3.peg.3041

12. L-ProlineNADP+ 5-oxidoreductase
   NADP+ + L-proline <=> 1-Pyrroline-5-carboxylate + 2 H+ + NADPH  (cytosol)
   Genes: 556270.3.peg.1183

13. L-ProlineNAD+ 5-Oxidoreductase, EC 1.5.1.2, 1.5.99.8
   NAD+ + L-proline => 1-Pyrroline-5-carboxylate + 2 H+ + NADH  (cytosol)
   Genes: 556270.3.peg.1183

Genes: 556270.3.peg.2370, 556270.3.peg.1682, 556270.3.peg.26, 556270.3.peg.29, 556270.3.peg.27, 556270.3.peg.159, 556270.3.peg.2086, 556270.3.peg.1477, 556270.3.peg.1959, 556270.3.peg.2222, 556270.3.peg.3213, 556270.3.peg.330, 556270.3.peg.435, 556270.3.peg.566, 556270.3.peg.91, 556270.3.peg.2918, 556270.3.peg.2917, 556270.3.peg.3041, 556270.3.peg.2369, 556270.3.peg.1183

Subsystem: Arginine and proline metabolism